A KEGG organism pathway
Organism: Streptococcus pyogenes MGAS6180 (serotype M28) (Prokaryotes > Bacteria > Bacilli > Streptococcus)
The steps and any description are KEGG's general ones. This genome's genes are matched to them by orthology.

Reactions
4-Methylcatechol => 2-Hydroxy-5-methyl-cis,cis-muconic semialdehyde. 4-Methylcatechol + Oxygen <=> 2-Hydroxy-5-methyl-cis,cis-muconic semialdehyde (R05295, EC 1.13.11.2). Catalysed by catechol 2,3-dioxygenase: M28_Spy1771.
2-Hydroxy-5-methyl-cis,cis-muconate <=> 2-Oxo-5-methyl-cis-muconate (R05389, EC 5.3.2.6). Catalysed by 4-oxalocrotonate tautomerase: M28_Spy0835.
2,3-Dihydroxytoluene => 2-Hydroxy-6-keto-2,4-heptadienoate. 2,3-Dihydroxytoluene + Oxygen <=> 2-Hydroxy-6-keto-2,4-heptadienoate (R04089, EC 1.13.11.2). Catalysed by catechol 2,3-dioxygenase: M28_Spy1771.

Name of this pathway: Xylene degradation - Streptococcus pyogenes MGAS6180 (serotype M28)
KEGG pathway spb00622
Class: Metabolism > Xenobiotics biodegradation and metabolism
